Valine, leucine and isoleucine biosynthesis in Enterococcus faecalis
Subsystem of 657310.3 (emmamglass/Bacterial_Pathogens_GENRE_Database), a genome-scale metabolic model of Enterococcus faecalis. It holds 4 reactions and 4 genes.
The model file names no subsystems; reactions are grouped by the subsystem or pathway that their identifiers have in BiGG, VMH, KEGG or MetaCyc, so a group may be only a fragment of its pathway.
Identifiers like efl:EF62_1757 are KEGG genes, often of other species, which seem to stand in for this genome's matching genes.

- L-Valine + Pyruvate <=> 3-Methyl-2-oxobutanoate + L-Alanine in the cytosol. Valine--Pyruvate Aminotransferase (EC 2.6.1.66), encoded by efl:EF62_1757 or bpsc:BBPC_0939.
- H2O + Acetyl-CoA + 3-Methyl-2-oxobutanoate => 2-Isopropylmalate + CoA + H+ in the cytosol. 2-Isopropylmalate Synthase (EC 2.3.3.13, 4.1.3.12), encoded by acel:acsn021_37080.
- Pyruvate + H+ + 2-Oxobutyrate <=> CO2 + 2-Aceto-2-hydroxybutanoate in the cytosol. Acetolactate Synthase (EC 2.2.1.6), encoded by efa:EF1213.
- 2 Pyruvate + H+ => CO2 + (2S)-2-hydroxy-2-methyl-3-oxobutanoate in the cytosol. (S)-2-acetolactate pyruvate-lyase (carboxylating) (EC 2.2.1.6, 4.1.3.18), encoded by efa:EF1213.

Genes: efl:EF62_1757, bpsc:BBPC_0939, efa:EF1213, acel:acsn021_37080